filtered-Reactions.tbl (DriesClose/Validation-PaRMMoSaHN): glycogen degradation I
Organism: an organism or community that the file does not name
19 reactions and 6 genes.

- H2O + Sucrose -> D-Glucose + D-Fructose in the cytosol. sucrose glucohydrolase (EC 3.2.1.26, 3.2.1.48), encoded by MAHDIM_03940 or MAHDIM_04270. KEGG R00801, R06087; MetaNetX MNXR104638.
- D-Glucose + ATP -> H+ + ADP + D-glucose-6-phosphate in the cytosol. ATP:D-glucose 6-phosphotransferase (EC 2.7.1.1, 2.7.1.2), encoded by MAHDIM_11645. KEGG R00299; MetaNetX MNXR100612.
- Maltose + Amylotriose <-> D-Glucose + Maltotetraose in the cytosol. Amylomaltase (maltotriose) (EC 2.4.1.25, 2.4.1.3), encoded by MAHDIM_08105 or MAHDIM_09455. MetaNetX MNXR95800.
- Maltose + Maltotetraose <-> D-Glucose + Maltopentaose in the cytosol. Amylomaltase (maltotetraose) (EC 2.4.1.25, 2.4.1.3), encoded by MAHDIM_08105 or MAHDIM_09455. MetaNetX MNXR95801.
- Maltose + Maltopentaose <-> D-Glucose + Maltohexaose in the cytosol. Amylomaltase (maltopentaose) (EC 2.4.1.25, 2.4.1.3), encoded by MAHDIM_08105 or MAHDIM_09455. MetaNetX MNXR95802.
- Maltose + Maltohexaose <-> D-Glucose + Maltoheptaose in the cytosol. Amylomaltase (maltohexaose) (EC 2.4.1.25, 2.4.1.3), encoded by MAHDIM_08105 or MAHDIM_09455. MetaNetX MNXR95803.
- H2O + Amylotriose -> Maltose + D-Glucose in the cytosol. Maltodextrin glucosidase (maltotriose) (EC 3.2.1.20), encoded by MAHDIM_04270. MetaNetX MNXR101619.
- H2O + Maltose -> 2 D-Glucose in the cytosol. maltose glucohydrolase (EC 3.2.1.20), encoded by MAHDIM_04270. KEGG R00028; MetaNetX MNXR101350.
- Phosphate + Starch -> Glucose-1-phosphate + Amylose in the cytosol. 1,4-alpha-D-Glucan:orthophosphate alpha-D-glucosyltransferase (EC 2.4.1.1), encoded by MAHDIM_04265.
- Phosphate + branching glycogen <-> Glucose-1-phosphate + glycogen(n-1)branch in the cytosol. glycogen phosphorylase (EC 2.4.1.1), encoded by MAHDIM_04265.
- 5 H2O + Dextrin -> 6 D-Glucose in the cytosol. Maltodextrin glucosidase (dextrin) (EC 3.2.1.20), encoded by MAHDIM_04270.
- H2O + alpha-Maltose -> 2 ALPHA-D-GLUCOSE in the cytosol. maltose glucohydrolase (EC 3.2.1.20), encoded by MAHDIM_04270.
- ATP + ALPHA-D-GLUCOSE -> H+ + ADP + 6-O-phosphonato-alpha-D-glucopyranose in the cytosol. ATP:alpha-D-glucose 6-phosphotransferase (EC 2.7.1.1, 2.7.1.2), encoded by MAHDIM_11645.
- H2O + beta-Maltose -> 2 ALPHA-D-GLUCOSE in the cytosol. maltose glucohydrolase (EC 3.2.1.20), encoded by MAHDIM_04270.
- H2O + Sucrose -> beta-D-Glucose + D-Fructose in the cytosol. sucrose glucohydrolase (EC 3.2.1.20), encoded by MAHDIM_04270.
- beta-D-Glucose + ATP -> H+ + ADP + beta-D-Glucose 6-phosphate in the cytosol. ATP:beta-D-glucose 6-phosphotransferase (EC 2.7.1.1, 2.7.1.2), encoded by MAHDIM_11645. KEGG R01600; MetaNetX MNXR107081.
- H2O + Sucrose -> D-Fructose + ALPHA-D-GLUCOSE in the cytosol. sucrose glucohydrolase (EC 3.2.1.20), encoded by MAHDIM_04270.
- Phosphate + Dextrin -> Glucose-1-phosphate + Amylose in the cytosol. R06185 (EC 2.4.1.1), encoded by MAHDIM_04265.
- 3 H2O + Maltodextrin -> 4 D-Glucose in the cytosol. maltodextrin glucosidase (EC 3.2.1.20), encoded by MAHDIM_04270.

Genes: MAHDIM_04270, MAHDIM_11645, MAHDIM_03940, MAHDIM_04265, MAHDIM_08105, MAHDIM_09455